One subsystem of BP (cumbof/muODE), a genome-scale metabolic model of an organism or community that the file does not name: 26 reactions and 5 genes.

- H+ + NADH + But-2-enoyl-[acyl-carrier protein] -> NAD + Butyryl-ACP in the cytosol. Butyryl-[acyl-carrier protein]:malonyl-CoA C-acyltransferase(decarboxylating, oxoacyl- and enoyl-reducing) (EC 2.3.1.85, 2.3.1.86), encoded by ABXX02000001_1_355 or ABXX02000003_1_138 or ABXX02000003_1_200 or ABXX02000003_1_322 or ABXX02000005_1_97.
- H+ + Butyryl-ACP + Malonyl-acyl-carrierprotein- -> CO2 + 3-Oxohexanoyl-[acp] + ACP in the cytosol. butyryl-[acyl-carrier protein]:malonyl-[acyl-carrier-protein] C-acyltransferase (decarboxylating) (EC 2.3.1.85, 2.3.1.86), encoded by ABXX02000003_1_138 or ABXX02000003_1_200 or ABXX02000003_1_322 or ABXX02000005_1_97.
- NADP + D-3-Hydroxyhexanoyl-[acp] <-> H+ + NADPH + 3-Oxohexanoyl-[acp] in the cytosol. (3R)-3-Hydroxyhexanoyl-[acyl-carrier-protein]:NADP+ oxidoreductase (EC 2.3.1.85, 2.3.1.86), encoded by ABXX02000001_1_355 or ABXX02000003_1_138 or ABXX02000003_1_200 or ABXX02000003_1_322 or ABXX02000005_1_97.
- H+ + NADH + (2E)-Dodecenoyl-[acp] -> NAD + Dodecanoyl-ACP in the cytosol. Dodecanoyl-[acyl-carrier protein]:malonyl-CoA C-acyltransferase(decarboxylating, oxoacyl- and enoyl-reducing) (EC 2.3.1.85, 2.3.1.86), encoded by ABXX02000001_1_355 or ABXX02000003_1_138 or ABXX02000003_1_200 or ABXX02000003_1_322 or ABXX02000005_1_97.
- H+ + Dodecanoyl-ACP + Malonyl-acyl-carrierprotein- -> CO2 + 3-oxotetradecanoyl-acp + ACP in the cytosol. dodecanoyl-[acyl-carrier-protein]:malonyl-[acyl-carrier-protein] C-acyltransferase (decarboxylating) (EC 2.3.1.85, 2.3.1.86), encoded by ABXX02000003_1_138 or ABXX02000003_1_200 or ABXX02000003_1_322 or ABXX02000005_1_97.
- NADP + HMA <-> H+ + NADPH + 3-oxotetradecanoyl-acp in the cytosol. (3R)-3-Hydroxytetradecanoyl-[acyl-carrier-protein]:NADP+ oxidoreductase (EC 2.3.1.85, 2.3.1.86), encoded by ABXX02000001_1_355 or ABXX02000003_1_138 or ABXX02000003_1_200 or ABXX02000003_1_322 or ABXX02000005_1_97.
- D-3-Hydroxyhexanoyl-[acp] <-> H2O + (2E)-Hexenoyl-[acp] in the cytosol. (3R)-3-Hydroxybutanoyl-[acyl-carrier-protein] hydro-lyase (EC 2.3.1.85, 2.3.1.86), encoded by ABXX02000001_1_355 or ABXX02000003_1_138 or ABXX02000003_1_200 or ABXX02000003_1_322 or ABXX02000005_1_97.
- H+ + NADH + (2E)-Hexenoyl-[acp] -> NAD + Hexanoyl-ACP in the cytosol. Hexanoyl-[acyl-carrier protein]:malonyl-CoA C-acyltransferase(decarboxylating, oxoacyl- and enoyl-reducing) (EC 2.3.1.85, 2.3.1.86), encoded by ABXX02000001_1_355 or ABXX02000003_1_138 or ABXX02000003_1_200 or ABXX02000003_1_322 or ABXX02000005_1_97.
- H+ + Hexanoyl-ACP + Malonyl-acyl-carrierprotein- -> CO2 + 3-oxooctanoyl-acp + ACP in the cytosol. hexanoyl-[acyl-carrier protein]:malonyl-[acyl-carrier-protein] C-acyltransferase (decarboxylating) (EC 2.3.1.85, 2.3.1.86), encoded by ABXX02000003_1_138 or ABXX02000003_1_200 or ABXX02000003_1_322 or ABXX02000005_1_97.
- NADP + (R)-3-Hydroxyoctanoyl-[acyl-carrier protein] <-> H+ + NADPH + 3-oxooctanoyl-acp in the cytosol. (3R)-3-Hydroxyoctanoyl-[acyl-carrier-protein]:NADP+ oxidoreductase (EC 2.3.1.85, 2.3.1.86), encoded by ABXX02000001_1_355 or ABXX02000003_1_138 or ABXX02000003_1_200 or ABXX02000003_1_322 or ABXX02000005_1_97.
- R-3-hydroxypalmitoyl-acyl-carrierprotein- <-> H2O + (2E)-Hexadecenoyl-[acp] in the cytosol. (3R)-3-Hydroxypalmitoyl-[acyl-carrier-protein] hydro-lyase (EC 2.3.1.85, 2.3.1.86), encoded by ABXX02000001_1_355 or ABXX02000003_1_138 or ABXX02000003_1_200 or ABXX02000003_1_322 or ABXX02000005_1_97.
- H+ + NADH + (2E)-Hexadecenoyl-[acp] -> NAD + hexadecanoyl-acp in the cytosol. Hexadecanoyl-[acyl-carrier protein]:malonyl-CoA C-acyltransferase(decarboxylating, oxoacyl- and enoyl-reducing) (EC 2.3.1.85, 2.3.1.86), encoded by ABXX02000001_1_355 or ABXX02000003_1_138 or ABXX02000003_1_200 or ABXX02000003_1_322 or ABXX02000005_1_97.
- (R)-3-Hydroxyoctanoyl-[acyl-carrier protein] -> H2O + (2E)-Octenoyl-[acp] in the cytosol. (3R)-3-Hydroxybutanoyl-[acyl-carrier-protein] hydro-lyase (EC 2.3.1.85, 2.3.1.86), encoded by ABXX02000001_1_355 or ABXX02000003_1_138 or ABXX02000003_1_200 or ABXX02000003_1_322 or ABXX02000005_1_97.
- H+ + NADH + (2E)-Octenoyl-[acp] -> NAD + Octanoyl-ACP in the cytosol. Octanoyl-[acyl-carrier protein]:malonyl-CoA C-acyltransferase(decarboxylating, oxoacyl- and enoyl-reducing) (EC 2.3.1.85, 2.3.1.86), encoded by ABXX02000001_1_355 or ABXX02000003_1_138 or ABXX02000003_1_200 or ABXX02000003_1_322 or ABXX02000005_1_97.
- H+ + Octanoyl-ACP + Malonyl-acyl-carrierprotein- -> CO2 + 3-oxodecanoyl-acp + ACP in the cytosol. Octanoyl-[acyl-carrier protein]:malonyl-[acyl-carrier-protein] C-acyltransferase (decarboxylating) (EC 2.3.1.85, 2.3.1.86), encoded by ABXX02000003_1_138 or ABXX02000003_1_200 or ABXX02000003_1_322 or ABXX02000005_1_97.
- H+ + NADPH + 3-oxodecanoyl-acp -> NADP + (R)-3-Hydroxydecanoyl-[acyl-carrier protein] in the cytosol. (3R)-3-Hydroxydecanoyl-[acyl-carrier-protein]:NADP+ oxidoreductase (EC 2.3.1.85, 2.3.1.86), encoded by ABXX02000001_1_355 or ABXX02000003_1_138 or ABXX02000003_1_200 or ABXX02000003_1_322 or ABXX02000005_1_97.
- (R)-3-Hydroxydecanoyl-[acyl-carrier protein] <-> H2O + (2E)-Decenoyl-[acp] in the cytosol. (3R)-3-Hydroxybutanoyl-[acyl-carrier-protein] hydro-lyase (EC 2.3.1.85, 2.3.1.86), encoded by ABXX02000001_1_355 or ABXX02000003_1_138 or ABXX02000003_1_200 or ABXX02000003_1_322 or ABXX02000005_1_97.
- H+ + NADH + (2E)-Decenoyl-[acp] -> NAD + Decanoyl-ACP in the cytosol. Decanoyl-[acyl-carrier protein]:malonyl-CoA C-acyltransferase(decarboxylating, oxoacyl- and enoyl-reducing) (EC 2.3.1.85, 2.3.1.86), encoded by ABXX02000001_1_355 or ABXX02000003_1_138 or ABXX02000003_1_200 or ABXX02000003_1_322 or ABXX02000005_1_97.
- H+ + Decanoyl-ACP + Malonyl-acyl-carrierprotein- -> CO2 + 3-oxododecanoyl-acp + ACP in the cytosol. Decanoyl-[acyl-carrier protein]:malonyl-[acyl-carrier-protein] C-acyltransferase (decarboxylating) (EC 2.3.1.85, 2.3.1.86), encoded by ABXX02000003_1_138 or ABXX02000003_1_200 or ABXX02000003_1_322 or ABXX02000005_1_97.
- NADP + D-3-Hydroxydodecanoyl-[acp] <-> H+ + NADPH + 3-oxododecanoyl-acp in the cytosol. (3R)-3-Hydroxydodecanoyl-[acyl-carrier-protein]:NADP+ oxidoreductase (EC 2.3.1.85, 2.3.1.86), encoded by ABXX02000001_1_355 or ABXX02000003_1_138 or ABXX02000003_1_200 or ABXX02000003_1_322 or ABXX02000005_1_97.
- HMA <-> H2O + (2E)-Tetradecenoyl-[acp] in the cytosol. (3R)-3-Hydroxypalmitoyl-[acyl-carrier-protein] hydro-lyase (EC 2.3.1.85, 2.3.1.86), encoded by ABXX02000001_1_355 or ABXX02000003_1_138 or ABXX02000003_1_200 or ABXX02000003_1_322 or ABXX02000005_1_97.
- H+ + NADH + (2E)-Tetradecenoyl-[acp] -> NAD + Myristoyl-ACP in the cytosol. Tetradecanoyl-[acyl-carrier protein]:malonyl-CoA C-acyltransferase(decarboxylating, oxoacyl- and enoyl-reducing) (EC 2.3.1.85, 2.3.1.86), encoded by ABXX02000001_1_355 or ABXX02000003_1_138 or ABXX02000003_1_200 or ABXX02000003_1_322 or ABXX02000005_1_97.
- H+ + Myristoyl-ACP + Malonyl-acyl-carrierprotein- -> CO2 + 3-oxohexadecanoyl-acp + ACP in the cytosol. Tetradecanoyl-[acyl-carrier protein]:malonyl-[acyl-carrier-protein] C-acyltransferase (decarboxylating) (EC 2.3.1.85, 2.3.1.86), encoded by ABXX02000003_1_138 or ABXX02000003_1_200 or ABXX02000003_1_322 or ABXX02000005_1_97.
- NADP + R-3-hydroxypalmitoyl-acyl-carrierprotein- <-> H+ + NADPH + 3-oxohexadecanoyl-acp in the cytosol. (3R)-3-Hydroxypalmitoyl-[acyl-carrier-protein]:NADP+ oxidoreductase (EC 2.3.1.85, 2.3.1.86), encoded by ABXX02000001_1_355 or ABXX02000003_1_138 or ABXX02000003_1_200 or ABXX02000003_1_322 or ABXX02000005_1_97.
- NADP + (R)-3-Hydroxybutanoyl-[acyl-carrier protein] <-> H+ + NADPH + Acetoacetyl-ACP in the cytosol. (3R)-3-Hydroxybutanoyl-[acyl-carrier protein]:NADP+ oxidoreductase (EC 2.3.1.85, 2.3.1.86), encoded by ABXX02000001_1_355 or ABXX02000003_1_138 or ABXX02000003_1_200 or ABXX02000003_1_322 or ABXX02000005_1_97.
- H+ + Malonyl-acyl-carrierprotein- + Acetyl-ACP -> CO2 + Acetoacetyl-ACP + ACP in the cytosol. Acyl-[acyl-carrier-protein]:malonyl-[acyl-carrier-protein] C-acyltransferase (decarboxylating) (EC 2.3.1.85, 2.3.1.86), encoded by ABXX02000003_1_138 or ABXX02000003_1_200 or ABXX02000003_1_322 or ABXX02000005_1_97.

Genes: ABXX02000001_1_355, ABXX02000003_1_138, ABXX02000003_1_200, ABXX02000003_1_322, ABXX02000005_1_97

Subsystem: gondoate biosynthesis (anaerobic)